A KEGG organism pathway
Organism: Escherichia coli APEC O1 (APEC) (Prokaryotes > Bacteria > Enterobacteria > Escherichia)
The steps and any description are KEGG's general ones. This genome's genes are matched to them by orthology.

## Reactions
  O-1-Alk-1-enyl-2-acyl-sn-glycero-3-phosphoethanolamine => 1-(1-Alkenyl)-sn-glycero-3-phosphoethanolamine. O-1-Alk-1-enyl-2-acyl-sn-glycero-3-phosphoethanolamine + H2O <=> 1-(1-Alkenyl)-sn-glycero-3-phosphoethanolamine + Carboxylate (R07379, EC 3.1.1.4). Catalysed by phospholipase A1/A2: pldA (APECO1_2655).
  1-Radyl-2-acyl-sn-glycero-3-phosphocholine => 1-Organyl-2-lyso-sn-glycero-3-phosphocholine. 1-Radyl-2-acyl-sn-glycero-3-phosphocholine + H2O <=> 1-Organyl-2-lyso-sn-glycero-3-phosphocholine + Carboxylate (R07387, EC 3.1.1.4). Catalysed by phospholipase A1/A2: pldA.

This pathway is Ether lipid metabolism - Escherichia coli APEC O1 (APEC).
KEGG pathway ecv00565
Class: Metabolism > Lipid metabolism
